Lactobacillus delbrueckii subsp. jakobsenii ZN7a-9 = DSM 26046 (Tjmoutinho/Lactobacillus): Nicotinate and nicotinamide metabolism
Organism: Lactobacillus delbrueckii subsp. jakobsenii
10 reactions and 10 genes.
The model file names no subsystems; reactions are grouped by the subsystem or pathway that their identifiers have in BiGG, VMH, KEGG or MetaCyc, so a group may be only a fragment of its pathway.

reaction | equation | compartment | EC | gene rule | PMID
Nicotinamide amidohydrolase | H2O + Nicotinamide -> NH3 + Niacin | cytosol | 3.5.1.19, 3.5.1.4 | 1217420_._6_._peg_._643 | -
Nicotinate D-ribonucleotide:diphosphate phosphoribosyltransferase | PPi + Nicotinate ribonucleotide <-> PRPP + Niacin | cytosol | 2.4.2.11 | 1217420_._6_._peg_._642 | -
Nicotinate-nucleotide:pyrophosphate phosphoribosyltransferase (carboxylating) | H+ + PRPP + Quinolinate -> CO2 + PPi + Nicotinate ribonucleotide | cytosol | 2.4.2.19 | 1217420_._6_._peg_._618 | -
Nicotinate D-ribonucleotide phosphohydrolase | H2O + Nicotinate ribonucleotide -> Phosphate + Nicotinate D-ribonucleoside | cytosol | 3.1.3.5 | 1217420_._6_._peg_._1529 or 1217420_._6_._peg_._1530 or 1217420_._6_._peg_._1532 | -
ATP:nicotinamide-nucleotide adenylyltransferase | ATP + Nicotinate ribonucleotide <-> PPi + Deamido-NAD | cytosol | 2.7.7.1, 2.7.7.18 | 1217420_._6_._peg_._1652 or 1217420_._6_._peg_._1652 | -
deamido-NAD+:ammonia ligase (AMP-forming) | ATP + NH3 + Deamido-NAD -> NAD + PPi + AMP + 2 H+ | cytosol | 6.3.1.5, 6.3.5.1 | 1217420_._6_._peg_._766 | -
ATP:NAD+ 2'-phosphotransferase | ATP + NAD <-> NADP + ADP + H+ | cytosol | 2.7.1.23 | 1217420_._6_._peg_._874 | -
Nicotinamide ribonucleotide phosphohydrolase | H2O + Nicotinamide ribonucleotide -> Phosphate + N-Ribosylnicotinamide | cytosol | 3.1.3.5 | 1217420_._6_._peg_._1529 or 1217420_._6_._peg_._1530 or 1217420_._6_._peg_._1532 | -
ATP:N-ribosylnicotinamide 5'-phosphotransferase | ATP + N-Ribosylnicotinamide <-> ADP + H+ + Nicotinamide ribonucleotide | cytosol | 2.7.1.22 | 1217420_._6_._peg_._1495 | -
ATP:nicotinamide-nucleotide adenylyltransferase | ATP + Nicotinamide ribonucleotide <-> NAD + PPi | cytosol | 2.7.7.1, 2.7.7.18 | 1217420_._6_._peg_._1652 | -

Genes: 1217420_._6_._peg_._1529, 1217420_._6_._peg_._1530, 1217420_._6_._peg_._1532, 1217420_._6_._peg_._618, 1217420_._6_._peg_._643, 1217420_._6_._peg_._1652, 1217420_._6_._peg_._642, 1217420_._6_._peg_._1495, 1217420_._6_._peg_._874, 1217420_._6_._peg_._766